KBase model GCF_000252445.1: genome-scale metabolic model of Deinococcus gobiensis I-0

The model has 1212 reactions, 1110 metabolites and 788 genes. Metabolites by compartment: cytosol 1012, extracellular space 98.
The model file names no subsystems; reactions are grouped by the subsystem or pathway that their identifiers have in BiGG, VMH, KEGG or MetaCyc, so a group may be only a fragment of its pathway.

Subsystems (reactions, genes):
- Reactions with no subsystem: 210, 191
- Exchange and demand reactions: 101, 0
- Glycerophospholipid metabolism: 79, 11
- Purine metabolism: 60, 50
- Transport: 54, 73
- Pyrimidine metabolism: 49, 39
- Transport, Inner Membrane: 40, 61
- Porphyrin and chlorophyll metabolism: 35, 21
- Fatty acid biosynthesis: 29, 24
- Arginine and proline metabolism: 23, 20
- Valine, leucine and isoleucine degradation: 20, 16
- Glycolysis / Gluconeogenesis: 19, 24
- Glycine, serine and threonine metabolism: 19, 22
- Fatty acid elongation: 18, 10
- Phenylalanine, tyrosine and tryptophan biosynthesis: 18, 19
- Lipopolysaccharide biosynthesis: 18, 0
- Folate biosynthesis: 17, 14
- Pentose phosphate pathway: 15, 21
- Histidine metabolism: 14, 14
- Cysteine and methionine metabolism: 14, 8
- Alanine, aspartate and glutamate metabolism: 14, 21
- Terpenoid backbone biosynthesis: 13, 9
- Nicotinate and nicotinamide metabolism: 13, 8
- Oxidative Phosphorylation: 12, 16
- Amino sugar and nucleotide sugar metabolism: 12, 13
- Ubiquinone and other terpenoid-quinone biosynthesis: 12, 7
- Inorganic Ion Transport and Metabolism: 11, 20
- Citrate cycle (TCA cycle): 11, 9
- Pantothenate and CoA biosynthesis: 11, 11
- Starch and sucrose metabolism: 10, 13
- Galactose metabolism: 10, 9
- Lipopolysaccharide Biosynthesis / Recycling: 10, 0
- Riboflavin metabolism: 9, 5
- Valine, leucine and isoleucine biosynthesis: 9, 8
- Lysine biosynthesis: 9, 5
- Vitamin B6 metabolism: 8, 6
- Tyrosine metabolism: 8, 6
- Peptidoglycan biosynthesis: 7, 5
- Glyoxylate and dicarboxylate metabolism: 7, 11
- Propanoate metabolism: 7, 5
- Pyruvate metabolism: 7, 7
- Alternate Carbon Metabolism: 6, 9
- Fatty Acid Degradation: 6, 12
- One carbon pool by folate: 6, 3
- Streptomycin biosynthesis: 6, 6
- Nitrogen metabolism: 5, 5
- Cofactor and Prosthetic Group Biosynthesis: 5, 5
- Thiamine metabolism: 5, 2
- beta-Alanine metabolism: 4, 7
- L-lysine biosynthesis V: 4, 4
- Carotenoid biosynthesis: 3, 1
- Methane metabolism: 3, 3
- Tryptophan metabolism: 3, 3
- Inositol phosphate metabolism: 3, 5
- Fructose and mannose metabolism: 3, 3
- Sulfur metabolism: 3, 2
- Lysine degradation: 3, 6
- D-Glutamine and D-glutamate metabolism: 3, 3
- Benzoate degradation: 2, 3
- glycerol-3-phosphate to cytochrome bo oxidase electron transfer: 2, 1
- Taurine and hypotaurine metabolism: 2, 2
- Transport, extracellular: 2, 3
- Carbon fixation in photosynthetic organisms: 2, 4
- Threonine and Lysine Metabolism: 2, 1
- superpathway of chorismate metabolism: 2, 1
- Citric Acid Cycle: 2, 3
- Glutathione metabolism: 2, 6
- Phenylalanine metabolism: 2, 3
- adenosylcobalamin biosynthesis II (aerobic): 2, 1
- D-Alanine metabolism: 2, 1
- Butanoate metabolism: 2, 4
- aerobic respiration I (cytochrome c): 2, 5
- Synthesis and degradation of ketone bodies: 2, 4
- Glycerolipid metabolism: 2, 6
- long-chain fatty acid activation: 2, 3
- Valine, leucine, and isoleucine metabolism: 2, 3
- Lipid A-core biosynthesis (E. coli K-12): 2, 0
- S-adenosyl-L-methionine cycle I: 1, 1
- Pentose and glucuronate interconversions: 1, 1
- (aminomethyl)phosphonate degradation: 1, 2
- Cysteine Metabolism: 1, 1
- Transport, Vacuolar: 1, 0
- Purine and Pyrimidine Biosynthesis: 1, 1
- Cyanoamino acid metabolism: 1, 1
- glycerol degradation I: 1, 1
- catechol degradation to beta-ketoadipate: 1, 1
- Teichoic acid biosynthesis: 1, 1
- superpathway of phospholipid biosynthesis I (bacteria): 1, 2
- Peptidoglycan Metabolism: 1, 1
- Naphthalene degradation: 1, 1
- superoxide radicals degradation: 1, 3
- Oxidoreduction of electron transfer metabolites: 1, 15
- rubber biosynthesis: 1, 1
- Lipids: 1, 2
- heterolactic fermentation: 1, 2
- Biotin metabolism: 1, 2
- acetoin degradation: 1, 2
- ophiobolin F biosynthesis: 1, 1
- enterobacterial common antigen biosynthesis: 1, 1
- Quinone Biosynthesis: 1, 1
- pyruvate fermentation to hexanol (engineered): 1, 2
- Carbon fixation pathways in prokaryotes: 1, 3
- superpathway of cytosolic glycolysis (plants), pyruvate dehydrogenase and TCA cycle: 1, 3
- Channel-type facilitator: 1, 2
- Biosynthesis of siderophore group nonribosomal peptides: 1, 1
- Nucleotide Metabolism: 1, 1
- arsenic detoxification (mammals): 1, 3
- Aminobenzoate degradation: 1, 3
- superpathway of histidine, purine, and pyrimidine biosynthesis: 1, 1
- Transport, Outer Membrane Porin: 1, 1
- Respiration: 1, 1
- sedoheptulose bisphosphate bypass: 1, 1
- Alternate Carbon: 1, 1
- pentose phosphate pathway (oxidative branch) I: 1, 1
- Fatty acid activation: 1, 3
- L-lysine biosynthesis I: 1, 0
- superpathway of (Kdo)2-lipid A biosynthesis: 1, 0
- Fatty acid synthesis: 1, 0

Biomass reaction GramNegativeBiomass auto biomass: 35.5403 H2O + 40.1102 ATP + 0.00309647 NAD + 0.00309647 NADP + 0.00309647 CoA + 0.00309647 FAD + 0.00309647 Pyridoxal phosphate + 0.00309647 S-Adenosyl-L-methionine + 0.219088 L-Glutamate + 0.00309647 Heme + 0.00309647 Mn2+ + 0.50987 Glycine + 0.00309647 Zn2+ + 0.427934 L-Alanine + 0.135407 GTP + 0.285438 L-Lysine + 0.200831 L-Aspartate + 0.00309647 GSH + 0.00309647 Sulfate + 0.246697 L-Arginine + 0.0841036 CTP + 0.219088 L-Glutamine + 0.179456 L-Serine + 0.00309647 TPP + 0.00309647 Cu2+ + 0.127801 L-Methionine + 0.0908319 UTP + 0.00309647 Ca2+ + 0.0472019 L-Tryptophan + 0.154519 L-Phenylalanine + 0.120677 L-Tyrosine + 0.0761465 L-Cysteine + 0.00309647 Tetrahydrofolate + 0.00309647 Cl- + 0.375389 L-Leucine + 0.00986678 dATP + 0.00309647 Putrescine + 0.0792636 L-Histidine + 0.184355 L-Proline + 0.200831 L-Asparagine + 0.00309647 Co2+ + 0.352233 L-Valine + 0.211073 L-Threonine + 0.00309647 Calomide + 0.00309647 10-Formyltetrahydrofolate + 0.00309647 K+ + 0.00309647 Riboflavin + 0.0221682 dGTP + 0.00309647 Mg + 0.00309647 Spermidine + 0.241799 L-Isoleucine + 0.00309647 5-Methyltetrahydrofolate + 0.0221682 dCTP + 0.00986678 TTP + 0.00309647 Siroheme + 0.0250106 Bactoprenyl diphosphate + 0.00309647 Fe2+ + 0.00309647 fe3 + 0.00309647 ACP + 0.00309647 2-Demethylmenaquinone 8 + 0.0250106 core oligosaccharide lipid A + 0.00309647 Menaquinone 8 + 0.010648 phosphatidylethanolamine dioctadecanoyl + 0.010648 Phosphatidylglycerol dioctadecanoyl + 0.00309647 Ubiquinone-8 + 0.0250106 Peptidoglycan polymer (n subunits) + 0.010648 Diisoheptadecanoylphosphatidylethanolamine + 0.010648 Dianteisoheptadecanoylphosphatidylethanolamine + 0.010648 Diisoheptadecanoylphosphatidylglycerol + 0.010648 Dianteisoheptadecanoylphosphatidylglycerol + 0.010648 Stearoylcardiolipin (B. subtilis) + 0.010648 Isoheptadecanoylcardiolipin (B. subtilis) + 0.010648 Anteisoheptadecanoylcardiolipin (B. subtilis) + Protein biosynthesis + DNA replication + RNA transcription => 40 ADP + 39.9969 Phosphate + 0.484588 PPi + 40 H+ + 0.00309647 Dimethylbenzimidazole + 0.00309647 Cobinamide + Biomass + 0.00309647 apo-ACP + 0.0250106 Peptidoglycan polymer (n-1 subunits)